Heme synthesis in Ruminiclostridium thermocellum AD2
Subsystem of AGORA2 Ruminiclostridium thermocellum AD2, a genome-scale metabolic model of Ruminiclostridium thermocellum AD2, version 2.01. It holds 5 reactions and 5 genes.

reaction | equation | compartment | EC | gene rule | PMID
Coproporphyrinogen Oxidase (O2 Required) | Coproporphyrinogen III + 2 H+ + O2 => 2 CO2 + 2 H2O + Protoporphyrinogen IX | cytosol | 1.3.3.3 | AD2_RS04770 | -
glutamate-1-semialdehyde aminotransferase | L-Glutamate 1-semialdehyde <=> 5-Amino-4-oxopentanoate | cytosol | 5.4.3.8 | AD2_RS00590 | -
Porphobilinogen Synthase | 2 5-Amino-4-oxopentanoate => 2 H2O + H+ + Porphobilinogen | cytosol | 4.2.1.24 | AD2_RS00585 | -
Hydroxymethylbilane Synthase | H2O + 4 Porphobilinogen => Hydroxymethylbilane + 4 Ammonium | cytosol | 2.5.1.61, 4.3.1.8 | AD2_RS00575 | -
Uroporphyrinogen-Iii Synthase | Hydroxymethylbilane => H2O + Uroporphyrinogen III | cytosol | 4.2.1.75 | AD2_RS00580 | -